A KEGG organism pathway
Organism: Rickettsia conorii subsp. heilongjiangensis (Prokaryotes > Bacteria > Alphaproteobacteria > Rickettsia)
Projected from a reference pathway through KEGG orthologs, so not all of it need apply to this organism.
Only part of this genome's gene assignments is listed here.

Reactions:
* L-Aspartate => 4-Phospho-L-aspartate. ATP + L-Aspartate <=> ADP + 4-Phospho-L-aspartate (R00480, EC 2.7.2.4). Catalysed by aspartate kinase: Rh054_06375.
* 4-Phospho-L-aspartate => L-Aspartate 4-semialdehyde. L-Aspartate 4-semialdehyde + Orthophosphate + NADP+ <=> 4-Phospho-L-aspartate + NADPH + H+ (R02291, EC 1.2.1.11). Catalysed by aspartate-semialdehyde dehydrogenase: Rh054_02450.
* Glycine <=> L-Serine. 5,10-Methylenetetrahydrofolate + Glycine + H2O <=> Tetrahydrofolate + L-Serine (R00945, EC 2.1.2.1). Catalysed by glycine hydroxymethyltransferase: glyA (Rh054_06295).
* Dihydrolipoylprotein => Lipoylprotein. Dihydrolipoylprotein + NAD+ <=> Lipoylprotein + NADH + H+ (R03815, EC 1.8.1.4). Catalysed by dihydrolipoyl dehydrogenase: Rh054_04095, Rh054_06745.
* Glycine => 5-Aminolevulinate. Succinyl-CoA + Glycine <=> 5-Aminolevulinate + CoA + CO2 (R00830, EC 2.3.1.37). Catalysed by 5-aminolevulinate synthase: Rh054_07075.
* L-Serine => Phosphatidylserine. CDP-diacylglycerol + L-Serine <=> CMP + Phosphatidylserine (R01800, EC 2.7.8.8). Catalysed by CDP-diacylglycerol---serine O-phosphatidyltransferase: Rh054_01860.

Name of this pathway: Glycine, serine and threonine metabolism - Rickettsia conorii subsp. heilongjiangensis
KEGG pathway rhe00260
Class: Metabolism > Amino acid metabolism

Serine is derived from 3-phospho-D-glycerate, an intermediate of glycolysis, and glycine is derived from serine. Threonine is an essential amino acid, which animals cannot synthesize. In bacteria and plants, threonine is derived from aspartate.
